Thiamine metabolism in Arcobacter nitrofigilis (strain ATCC 33309 / DSM 7299 / LMG 7604 / NCTC 12251 / CI)
Subsystem of Path2Models BMID000000140561, a genome-scale metabolic model of Arcobacter nitrofigilis (strain ATCC 33309 / DSM 7299 / LMG 7604 / NCTC 12251 / CI). It holds 9 reactions and 10 genes.
The model assigns no subsystems; reactions are grouped by the KEGG pathway of their KEGG reaction, so a group may be only a fragment of its pathway. Arrows are two-way because the pipeline did not curate directions.

1. L-cysteine:[ThiI] sulfurtransferase, EC 2.8.1.7
   L-cysteine zwitterion + [Enzyme]-cysteine <=> L-alanine zwitterion + [Enzyme]-S-sulfanylcysteine  (intracellular)
   Genes: Arnit_0871 or Arnit_0875

2. R07461
   [Enzyme]-S-sulfanylcysteine + C15813 <=> C15814  (intracellular)
   Genes: Arnit_1598

3. ATP:4-amino-2-methyl-5-phosphomethylpyrimidine phosphotransferase, EC 2.7.4.7
   2-Methyl-4-amino-5-hydroxymethylpyrimidine diphosphate + ADP <=> ATP + 4-amino-2-methyl-5-phosphonatomethylpyrimidine(2-)  (intracellular)
   Genes: Arnit_0387

4. ATP:4-amino-5-hydroxymethyl-2-methylpyrimidine 5-phosphotransferase, EC 2.7.1.49
   H(+) + ADP + 4-amino-2-methyl-5-phosphonatomethylpyrimidine(2-) <=> ATP + 4-amino-5-hydroxymethyl-2-methylpyrimidine  (intracellular)
   Genes: Arnit_0387

5. R03472
   4-amino-5-hydroxymethyl-2-methylpyrimidine <=> 5-amino-1-(5-phosphonato-D-ribosyl)imidazol-3-ium  (intracellular)
   Genes: Arnit_0247

6. 2-methyl-4-amino-5-hydroxymethylpyrimidine-diphosphate:4-methyl-5-(2-phosphoethyl)-thiazole 2-methyl-4-aminopyridine-5-methenyltransferase, EC 2.5.1.3
   H(+) + 2-Methyl-4-amino-5-hydroxymethylpyrimidine diphosphate + 4-methyl-5-(2-phosphonatooxyethyl)thiazole(2-) <=> diphosphate(3-) + thiamine(1+) monophosphate(2-)  (intracellular)
   Genes: Arnit_0513 or Arnit_0703 or Arnit_3051

7. ATP:thiamin-phosphate phosphotransferase, EC 2.7.4.16
   ATP + thiamine(1+) monophosphate(2-) <=> ADP + Thiamine diphosphate  (intracellular)
   Genes: Arnit_1078

8. Thiamin diphosphate phosphohydrolase, EC 3.6.1.15
   H2O + Thiamine diphosphate <=> H(+) + thiamine(1+) monophosphate(2-) + phosphate  (intracellular)
   Genes: Arnit_1078

9. 1-Deoxy-D-xylulose-5-phosphate pyruvate-lyase (carboxylating), EC 2.2.1.7
   H(+) + pyruvate + D-glyceraldehyde 3-phosphate <=> CO(2) + 1-deoxy-D-xylulose 5-phosphate(2-)  (intracellular)
   Genes: Arnit_0430

Genes: Arnit_1078, Arnit_1598, Arnit_0871, Arnit_0875, Arnit_0247, Arnit_0387, Arnit_0513, Arnit_0703, Arnit_3051, Arnit_0430